One subsystem of AGORA2 Leuconostoc gelidum JB7, a genome-scale metabolic model of Leuconostoc gelidum JB7, version 2.01: 6 reactions and 1 gene.
Reactions are grouped by the subsystem they have in other AGORA2 strains.

1. Cobinamide adenyltransferase, EC 2.5.1.17
   ATP + Cobinamide + H+ <-> Adenosyl cobinamide + triphosphate(5-)  (cytoplasm)

2. Adenosyl cobinamide kinase, EC 2.7.1.156
   Adenosyl cobinamide + ATP -> Adenosyl cobinamide phosphate + ADP + H+  (cytoplasm)
   Genes: g.25724.CDS.729

3. Adenosyl cobinamide phosphate guanyltransferase, EC 2.7.1.156
   Adenosyl cobinamide phosphate + GTP + H+ -> Adenosine-GDP-cobinamide + Diphosphate  (cytoplasm)

4. Adenosylcobalamin 5-phosphate synthase, EC 3.1.3.73
   Adenosine-GDP-cobinamide + N1-(alpha-D-ribosyl)-5,6-dimethylbenzimidazole -> Adenosylcobalamin + GMP + H+  (cytoplasm)

5. Adenosyl cobinamide kinase (GTP), EC 2.7.1.156
   Adenosyl cobinamide + GTP -> Adenosyl cobinamide phosphate + GDP + H+  (cytoplasm)
   Genes: g.25724.CDS.729

6. alpha-ribazole 5-phosphate phosphatase, EC 3.1.3.-
   N1-(5-Phospho-alpha-D-ribosyl)-5,6-dimethylbenzimidazole + H2O -> phosphate + N1-(alpha-D-ribosyl)-5,6-dimethylbenzimidazole  (cytoplasm)

Subsystem: Vitamin B12 metabolism